Transport, periplasmatic in Acinetobacter baumannii AB 1536 8 (part 2 of 2)
Subsystem of AGORA2 Acinetobacter baumannii AB 1536 8, a genome-scale metabolic model of Acinetobacter baumannii AB 1536 8, version 2.01. It holds 314 reactions.

- Glycylproline [extracellular space] ⇌ Glycylproline [periplasm]. Glycylproline diffusion extracellular to periplasm, no gene assigned.
- ATP [cytosol] + Glycylproline [periplasm] + H2O [cytosol] → ADP [cytosol] + Glycylproline [cytosol] + H+ [cytosol] + phosphate [cytosol]. Glycyl-L-proline transport via ABC system, periplasmatic, no gene assigned.
- Glycyl-L-tyrosine [extracellular space] ⇌ Glycyl-L-tyrosine [periplasm]. Glycyl-L-tyrosine diffusion extracellular to periplasm, no gene assigned.
- ATP [cytosol] + Glycyl-L-tyrosine [periplasm] + H2O [cytosol] → ADP [cytosol] + Glycyl-L-tyrosine [cytosol] + H+ [cytosol] + phosphate [cytosol]. Glycyl-L-tyrosine transport via ABC system, periplasmatic, no gene assigned.
- Glycine [extracellular space] ⇌ Glycine [periplasm]. Glycine diffusion extracellular to periplasm, no gene assigned.
- Glycine [periplasm] + H+ [periplasm] ⇌ Glycine [cytosol] + H+ [cytosol]. Glycine Reversible Transport via Proton Symport, periplasmatic, no gene assigned.
- H2O [extracellular space] ⇌ H2O [periplasm]. Water diffusion extracellular to periplasm, no gene assigned.
- H2O [periplasm] ⇌ H2O [cytosol]. H2O Transport via Diffusion, periplasmatic, no gene assigned.
- Malonate [extracellular space] ⇌ Malonate [periplasm]. Malonate diffusion extracellular to periplasm, no gene assigned.
- Malonate [periplasm] + Sodium [periplasm] ⇌ Malonate [cytosol] + Sodium [cytosol]. Transport of malonate [extraorganism-cytosol](secondary symport), periplasmatic, no gene assigned.
- Hexadecanoate (n-C16:0) [extracellular space] ⇌ Hexadecanoate (n-C16:0) [periplasm]. Hexadecanoate (n-C16:0) diffusion extracellular to periplasm, no gene assigned.
- H+ [periplasm] + Hexadecanoate (n-C16:0) [periplasm] → H+ [cytosol] + Hexadecanoate (n-C16:0) [cytosol]. Hexadecanoate transport via proton symport, periplasmatic, no gene assigned.
- hexanesulfonate [extracellular space] ⇌ hexanesulfonate [periplasm]. hexanesulfonate diffusion extracellular to periplasm, no gene assigned.
- ATP [cytosol] + H2O [cytosol] + hexanesulfonate [periplasm] → ADP [cytosol] + H+ [cytosol] + hexanesulfonate [cytosol] + phosphate [cytosol]. hexanesulfonate transport via ABC system, periplasmatic, no gene assigned.
- ATP [cytosol] + H2O [cytosol] + Hg2+ [cytosol] → ADP [cytosol] + H+ [cytosol] + Hg2+ [periplasm] + phosphate [cytosol]. Mercury (Hg+2) ABC transporter, periplasmatic, no gene assigned.
- Hg2+ [extracellular space] ⇌ Hg2+ [periplasm]. Hg2+ diffusion extracellular to periplasm, no gene assigned.
- L-histidine [extracellular space] ⇌ L-histidine [periplasm]. L-histidine diffusion extracellular to periplasm, no gene assigned.
- L-histidine [cytosol] ⇌ L-histidine [periplasm]. Transport of L-Histidine by Y+ Transporter, periplasmatic, no gene assigned.
- ATP [cytosol] + H2O [cytosol] + L-histidine [periplasm] → ADP [cytosol] + H+ [cytosol] + L-histidine [cytosol] + phosphate [cytosol]. L-histidine transport via ABC system, periplasmatic (EC 3.6.3.21), no gene assigned.
- H+ [periplasm] + L-histidine [periplasm] → H+ [cytosol] + L-histidine [cytosol]. L histidine transport in via proton symport, periplasmatic, no gene assigned.
- Hypoxanthine [extracellular space] ⇌ Hypoxanthine [periplasm]. Hypoxanthine diffusion extracellular to periplasm, no gene assigned.
- Hypoxanthine [periplasm] ⇌ Hypoxanthine [cytosol]. Hypoxanthine Transport, periplasmatic, no gene assigned.
- H+ [extracellular space] ⇌ H+ [periplasm]. proton diffusion extracellular to periplasm, no gene assigned.
- L-isoleucine [extracellular space] ⇌ L-isoleucine [periplasm]. L-isoleucine diffusion extracellular to periplasm, no gene assigned.
- H+ [periplasm] + L-isoleucine [periplasm] ⇌ H+ [cytosol] + L-isoleucine [cytosol]. L-isoleucine reversible transport via proton symport, periplasmatic, no gene assigned.
- L-isoleucine [periplasm] + Sodium [periplasm] → L-isoleucine [cytosol] + Sodium [cytosol]. Transport of L-Isoleucine  via Sodium Symport, periplasmatic, no gene assigned.
- Isethionic acid [extracellular space] ⇌ Isethionic acid [periplasm]. Isethionic acid diffusion extracellular to periplasm, no gene assigned.
- ATP [cytosol] + H2O [cytosol] + Isethionic acid [periplasm] → ADP [cytosol] + H+ [cytosol] + Isethionic acid [cytosol] + phosphate [cytosol]. isethionate transport via ABC system, periplasmatic, no gene assigned.
- D-lactate [extracellular space] ⇌ D-lactate [periplasm]. D-lactate diffusion extracellular to periplasm, no gene assigned.
- H+ [periplasm] + D-lactate [periplasm] ⇌ H+ [cytosol] + D-lactate [cytosol]. D-Lactate Transport via Proton Symport, periplasmatic, no gene assigned.
- L-lactate [extracellular space] ⇌ L-lactate [periplasm]. L-lactate diffusion extracellular to periplasm, no gene assigned.
- H+ [periplasm] + L-lactate [periplasm] ⇌ H+ [cytosol] + L-lactate [cytosol]. L-Lactate Reversible Transport via Proton Symport, periplasmatic, no gene assigned.
- L-cysteate(1-) [extracellular space] ⇌ L-cysteate(1-) [periplasm]. L-cysteate(1-) diffusion extracellular to periplasm, no gene assigned.
- L-cysteate(1-) [periplasm] + ATP [cytosol] + H2O [cytosol] → L-cysteate(1-) [cytosol] + ADP [cytosol] + H+ [cytosol] + phosphate [cytosol]. L-cysteate transport via ABC system, periplasmatic, no gene assigned.
- L-leucine [extracellular space] ⇌ L-leucine [periplasm]. L-leucine diffusion extracellular to periplasm, no gene assigned.
- H+ [periplasm] + L-leucine [periplasm] ⇌ H+ [cytosol] + L-leucine [cytosol]. L-leucine reversible transport via proton symport, periplasmatic, no gene assigned.
- L-leucine [periplasm] + Sodium [periplasm] → L-leucine [cytosol] + Sodium [cytosol]. Transport of L-Leucine via Sodium Symport, periplasmatic, no gene assigned.
- L-lysine [extracellular space] ⇌ L-lysine [periplasm]. L-lysine diffusion extracellular to periplasm, no gene assigned.
- H+ [periplasm] + L-lysine [cytosol] → H+ [cytosol] + L-lysine [periplasm]. L-lysine transport out via proton antiport (cytoplasm to extracellular), periplasmatic, no gene assigned.
- Maltose [extracellular space] ⇌ Maltose [periplasm]. Maltose diffusion extracellular to periplasm, no gene assigned.
- Maltose [periplasm] + Phosphoenolpyruvate [cytosol] → Maltose 6-phosphate [cytosol] + Pyruvate [cytosol]. maltose transport via PEP:Pyr PTS, periplasmatic, no gene assigned.
- L-malate [extracellular space] ⇌ L-malate [periplasm]. (S)-malate(2-) diffusion extracellular to periplasm, no gene assigned.
- 2 H+ [periplasm] + L-malate [periplasm] → 2 H+ [cytosol] + L-malate [cytosol]. Malate transport via proton symport (2 H), periplasmatic, no gene assigned.
- H+ [periplasm] + L-malate [periplasm] ⇌ H+ [cytosol] + L-malate [cytosol]. L-malate reversible transport via proton symport, periplasmatic, no gene assigned.
- D-Mannose [extracellular space] ⇌ D-Mannose [periplasm]. D-Mannose diffusion extracellular to periplasm, no gene assigned.
- D-Mannose [periplasm] + Phosphoenolpyruvate [cytosol] → D-Mannose 6-phosphate [cytosol] + Pyruvate [cytosol]. D-mannose transport via PEP:Pyr PTS, periplasmatic, no gene assigned.
- methanol [extracellular space] ⇌ methanol [periplasm]. methanol diffusion extracellular to periplasm, no gene assigned.
- methanol [periplasm] ⇌ methanol [cytosol]. Methanol Diffusion, periplasmatic, no gene assigned.
- L-methionyl-L-alanine [extracellular space] ⇌ L-methionyl-L-alanine [periplasm]. L-methionyl-L-alanine diffusion extracellular to periplasm, no gene assigned.
- ATP [cytosol] + H2O [cytosol] + L-methionyl-L-alanine [periplasm] → ADP [cytosol] + H+ [cytosol] + L-methionyl-L-alanine [cytosol] + phosphate [cytosol]. L-methionyl-L-alanine transport via ABC system, periplasmatic, no gene assigned.
- L-methionine-R-sulfoxide [extracellular space] ⇌ L-methionine-R-sulfoxide [periplasm]. L-methionine-R-sulfoxide diffusion extracellular to periplasm, no gene assigned.
- ATP [cytosol] + H2O [cytosol] + L-methionine-R-sulfoxide [periplasm] → ADP [cytosol] + H+ [cytosol] + L-methionine-R-sulfoxide [cytosol] + phosphate [cytosol]. L-methionine R-oxide transport via ABC system, periplasmatic, no gene assigned.
- L-Methionine Sulfoxide [extracellular space] ⇌ L-Methionine Sulfoxide [periplasm]. L-Methionine Sulfoxide diffusion extracellular to periplasm, no gene assigned.
- ATP [cytosol] + H2O [cytosol] + L-Methionine Sulfoxide [periplasm] → ADP [cytosol] + H+ [cytosol] + L-Methionine Sulfoxide [cytosol] + phosphate [cytosol]. L-methionine S-oxide transport via ABC system, periplasmatic, no gene assigned.
- D-Methionine [extracellular space] ⇌ D-Methionine [periplasm]. D-Methionine diffusion extracellular to periplasm, no gene assigned.
- ATP [cytosol] + H2O [cytosol] + D-Methionine [periplasm] → ADP [cytosol] + H+ [cytosol] + D-Methionine [cytosol] + phosphate [cytosol]. D-methionine transport via ABC system, periplasmatic, no gene assigned.
- L-methionine [extracellular space] ⇌ L-methionine [periplasm]. L-methionine diffusion extracellular to periplasm, no gene assigned.
- ATP [cytosol] + H2O [cytosol] + L-methionine [periplasm] → ADP [cytosol] + H+ [cytosol] + L-methionine [cytosol] + phosphate [cytosol]. L-methionine transport via ABC system, periplasmatic, no gene assigned.
- magnesium [extracellular space] ⇌ magnesium [periplasm]. magnesium diffusion extracellular to periplasm, no gene assigned.
- ATP [cytosol] + H2O [cytosol] + magnesium [periplasm] → ADP [cytosol] + H+ [cytosol] + magnesium [cytosol] + phosphate [cytosol]. magnesium transport via ABC system, periplasmatic, no gene assigned.
- magnesium [cytosol] ⇌ magnesium [periplasm]. magnesium transport in/out via permease (no H+), periplasmatic, no gene assigned.
- Menaquinone 8 [cytosol] ⇌ Menaquinone 8 [periplasm]. Menaquinone Secretion/ Uptake (Menaquinone 8), periplasmatic, no gene assigned.
- Menaquinone 8 [extracellular space] ⇌ Menaquinone 8 [periplasm]. Menaquinone 8 diffusion extracellular to periplasm, no gene assigned.
- Mn2+ [extracellular space] ⇌ Mn2+ [periplasm]. Mn2+ diffusion extracellular to periplasm, no gene assigned.
- H+ [periplasm] + Mn2+ [periplasm] → H+ [cytosol] + Mn2+ [cytosol]. manganese transport in via proton symport, periplasmatic, no gene assigned.
- D-Mannitol [extracellular space] ⇌ D-Mannitol [periplasm]. D-Mannitol diffusion extracellular to periplasm, no gene assigned.
- D-Mannitol [periplasm] + Phosphoenolpyruvate [cytosol] → D-Mannitol 1-phosphate [cytosol] + Pyruvate [cytosol]. mannitol transport via PEP:Pyr PTS, periplasmatic, no gene assigned.
- 3-(n-Morpholino)Propanesulfonic Acid [extracellular space] ⇌ 3-(n-Morpholino)Propanesulfonic Acid [periplasm]. 3-(n-Morpholino)Propanesulfonic Acid diffusion extracellular to periplasm, no gene assigned.
- ATP [cytosol] + H2O [cytosol] + 3-(n-Morpholino)Propanesulfonic Acid [periplasm] → ADP [cytosol] + H+ [cytosol] + 3-(n-Morpholino)Propanesulfonic Acid [cytosol] + phosphate [cytosol]. MOPS transport via ABC system, periplasmatic, no gene assigned.
- methanesulfonate [extracellular space] ⇌ methanesulfonate [periplasm]. methanesulfonate diffusion extracellular to periplasm, no gene assigned.
- ATP [cytosol] + H2O [cytosol] + methanesulfonate [periplasm] → ADP [cytosol] + H+ [cytosol] + methanesulfonate [cytosol] + phosphate [cytosol]. methanesulfonate transport via ABC system (periplasm), periplasmatic, no gene assigned.
- Sodium [extracellular space] ⇌ Sodium [periplasm]. Sodium diffusion extracellular to periplasm, no gene assigned.
- Nicotinate [extracellular space] ⇌ Nicotinate [periplasm]. Nicotinate diffusion extracellular to periplasm, no gene assigned.
- Nicotinate [periplasm] → Nicotinate [cytosol]. Uptake of Nicotinic Acid , periplasmatic, no gene assigned.
- Nitrosochloramphenicol [extracellular space] ⇌ Nitrosochloramphenicol [periplasm]. Nitrosochloramphenicol diffusion extracellular to periplasm, no gene assigned.
- Nitrosochloramphenicol [periplasm] ⇌ Nitrosochloramphenicol [cytosol]. Nitrosochloramphenicol transport, reversible, hypothetical reaction, periplasmatic, no gene assigned.
- Ammonium [periplasm] ⇌ Ammonium [cytosol]. Transport of Ammonium ion, periplasmatic, no gene assigned.
- Ammonium [extracellular space] ⇌ Ammonium [periplasm]. Ammonium diffusion extracellular to periplasm, no gene assigned.
- NMN [extracellular space] ⇌ NMN [periplasm]. NMN diffusion extracellular to periplasm, no gene assigned.
- NMN [periplasm] → NMN [cytosol]. NMN permease, periplasmatic, no gene assigned.
- Nitrite [extracellular space] ⇌ Nitrite [periplasm]. Nitrite diffusion extracellular to periplasm, no gene assigned.
- Nitrate [extracellular space] ⇌ Nitrate [periplasm]. Nitrate diffusion extracellular to periplasm, no gene assigned.
- ATP [cytosol] + H2O [cytosol] + Nitrate [periplasm] → ADP [cytosol] + H+ [cytosol] + Nitrate [cytosol] + phosphate [cytosol]. nitrate transport via ABC system, periplasmatic (EC 3.6.3.26), no gene assigned.
- H+ [periplasm] + Nitrate [periplasm] → H+ [cytosol] + Nitrate [cytosol]. nitrate transport in via proton symport, periplasmatic, no gene assigned.
- Nitrazepam, Benzalin, Neozepam [extracellular space] ⇌ Nitrazepam, Benzalin, Neozepam [periplasm]. Nitrazepam, Benzalin, Neozepam diffusion extracellular to periplasm, no gene assigned.
- Nitrazepam, Benzalin, Neozepam [periplasm] ⇌ Nitrazepam, Benzalin, Neozepam [cytosol]. Nitrazepam transport, reversible, hypothetical reaction, periplasmatic, no gene assigned.
- O2 [periplasm] → O2 [cytosol]. O2 transport in via diffusion, periplasmatic, no gene assigned.
- O2 [extracellular space] ⇌ O2 [periplasm]. O2 diffusion extracellular to periplasm, no gene assigned.
- octadecanoate (n-C18:0) [extracellular space] ⇌ octadecanoate (n-C18:0) [periplasm]. octadecanoate (n-C18:0) diffusion extracellular to periplasm, no gene assigned.
- H+ [periplasm] + octadecanoate (n-C18:0) [periplasm] → H+ [cytosol] + octadecanoate (n-C18:0) [cytosol]. Octadecanoate transport via proton symport, periplasmatic, no gene assigned.
- oxalate(2-) [cytosol] → oxalate(2-) [periplasm]. Oxalate secretion by diffusion, periplasmatic, no gene assigned.
- oxalate(2-) [extracellular space] ⇌ oxalate(2-) [periplasm]. oxalate(2-) diffusion extracellular to periplasm, no gene assigned.
- phenylacetate [extracellular space] ⇌ phenylacetate [periplasm]. phenylacetate diffusion extracellular to periplasm, no gene assigned.
- H+ [periplasm] + phenylacetate [periplasm] ⇌ H+ [cytosol] + phenylacetate [cytosol]. phenylacetate transport in via proton symporter, periplasmatic, no gene assigned.
- Lead [extracellular space] ⇌ Lead [periplasm]. Lead diffusion extracellular to periplasm, no gene assigned.
- ATP [cytosol] + H2O [cytosol] + Lead [cytosol] → ADP [cytosol] + H+ [cytosol] + Lead [periplasm] + phosphate [cytosol]. Lead (Pb+2) ABC transporter, periplasmatic, no gene assigned.
- Protoheme [extracellular space] ⇌ Protoheme [periplasm]. Protoheme diffusion extracellular to periplasm, no gene assigned.
- ATP [cytosol] + H2O [cytosol] + Protoheme [periplasm] → ADP [cytosol] + H+ [cytosol] + Protoheme [cytosol] + phosphate [cytosol]. Heme transport via ABC system, periplasmatic, no gene assigned.
- L-phenylalanine [extracellular space] ⇌ L-phenylalanine [periplasm]. L-phenylalanine diffusion extracellular to periplasm, no gene assigned.
- H+ [periplasm] + L-phenylalanine [periplasm] → H+ [cytosol] + L-phenylalanine [cytosol]. L-phenylalanine transport via proton symport, periplasmatic, no gene assigned.
- L-phenylalanine [periplasm] ⇌ L-phenylalanine [cytosol]. Transport of L-Phenylalanine  via Diffusion, periplasmatic, no gene assigned.
- keto-phenylpyruvate [extracellular space] ⇌ keto-phenylpyruvate [periplasm]. keto-phenylpyruvate diffusion extracellular to periplasm, no gene assigned.
- H+ [periplasm] + keto-phenylpyruvate [periplasm] ⇌ H+ [cytosol] + keto-phenylpyruvate [cytosol]. Phenylpyruvate transport in via proton symport reversible, periplasmatic, no gene assigned.
- Pimelate [extracellular space] ⇌ Pimelate [periplasm]. Pimelate diffusion extracellular to periplasm, no gene assigned.
- Pimelate [periplasm] ⇌ Pimelate [cytosol]. pimelate transport via diffusion, reversible, periplasmatic, no gene assigned.
- ATP [cytosol] + H2O [cytosol] + phosphate [periplasm] → ADP [cytosol] + H+ [cytosol] + 2 phosphate [cytosol]. phosphate transport via ABC system, periplasmatic, no gene assigned.
- H+ [periplasm] + phosphate [periplasm] → H+ [cytosol] + phosphate [cytosol]. PIt6b irreversible, periplasmatic, no gene assigned.
- 3 Sodium [periplasm] + phosphate [periplasm] → 3 Sodium [cytosol] + phosphate [cytosol]. PIt7ir, periplasmatic, no gene assigned.
- phosphate [extracellular space] ⇌ phosphate [periplasm]. hydrogenphosphate diffusion extracellular to periplasm, no gene assigned.
- (R)-Pantothenate [extracellular space] ⇌ (R)-Pantothenate [periplasm]. (R)-Pantothenate diffusion extracellular to periplasm, no gene assigned.
- Sodium [periplasm] + (R)-Pantothenate [periplasm] → Sodium [cytosol] + (R)-Pantothenate [cytosol]. Pantothenate sodium symporter, periplasmatic, no gene assigned.
- H+ [cytosol] + Diphosphate [cytosol] → H+ [periplasm] + Diphosphate [periplasm]. Diphosphate export via proton symport, periplasmatic, no gene assigned.
- Diphosphate [extracellular space] ⇌ Diphosphate [periplasm]. Diphosphate diffusion extracellular to periplasm, no gene assigned.
- L-proline [extracellular space] ⇌ L-proline [periplasm]. L-proline diffusion extracellular to periplasm, no gene assigned.
- L-proline [periplasm] ⇌ L-proline [cytosol]. Transport of Proline via Pat4, periplasmatic, no gene assigned.
- ATP [cytosol] + H2O [cytosol] + L-proline [periplasm] → ADP [cytosol] + H+ [cytosol] + phosphate [cytosol] + L-proline [cytosol]. L-proline transport via ABC system, periplasmatic, no gene assigned.
- H+ [periplasm] + L-proline [periplasm] → H+ [cytosol] + L-proline [cytosol]. L proline transport in via proton symport, periplasmatic, no gene assigned.
- Sodium [periplasm] + L-proline [periplasm] → Sodium [cytosol] + L-proline [cytosol]. Na+/Proline-L Symporter, periplasmatic, no gene assigned.
- Riboflavin [extracellular space] ⇌ Riboflavin [periplasm]. Riboflavin diffusion extracellular to periplasm, no gene assigned.
- H+ [periplasm] + Riboflavin [periplasm] ⇌ H+ [cytosol] + Riboflavin [cytosol]. riboflavin transport in via proton symport reversible, periplasmatic, no gene assigned.
- Salicin [extracellular space] ⇌ Salicin [periplasm]. Salicin diffusion extracellular to periplasm, no gene assigned.
- Phosphoenolpyruvate [cytosol] + Salicin [periplasm] → Pyruvate [cytosol] + Salicin 6-phosphate [cytosol]. salicin transport via PEP:Pyr PTS, periplasmatic, no gene assigned.
- D-glucitol [extracellular space] ⇌ D-glucitol [periplasm]. D-glucitol diffusion extracellular to periplasm, no gene assigned.
- Phosphoenolpyruvate [cytosol] + D-glucitol [periplasm] → Pyruvate [cytosol] + D-Sorbitol 6-phosphate [cytosol]. D sorbitol transport via PEPPyr PTS, periplasmatic, no gene assigned.
- D-serine [extracellular space] ⇌ D-serine [periplasm]. D-serine diffusion extracellular to periplasm, no gene assigned.
- H+ [periplasm] + D-serine [periplasm] ⇌ H+ [cytosol] + D-serine [cytosol]. d_Serine transport via proton symport, periplasmatic, no gene assigned.
- L-serine [extracellular space] ⇌ L-serine [periplasm]. L-serine diffusion extracellular to periplasm, no gene assigned.
- H+ [periplasm] + L-serine [periplasm] ⇌ H+ [cytosol] + L-serine [cytosol]. L-serine reversible transport via proton symport, periplasmatic, no gene assigned.
- sulfate [extracellular space] ⇌ sulfate [periplasm]. sulfate diffusion extracellular to periplasm, no gene assigned.
- H+ [periplasm] + sulfate [periplasm] ⇌ H+ [cytosol] + sulfate [cytosol]. sulfate transport in via proton symport, periplasmatic, no gene assigned.
- ATP [cytosol] + H2O [cytosol] + sulfate [periplasm] → ADP [cytosol] + H+ [cytosol] + phosphate [cytosol] + sulfate [cytosol]. sulfate transport via ABC system, periplasmatic (EC 3.6.3.25), no gene assigned.
- Spermidine [extracellular space] ⇌ Spermidine [periplasm]. Spermidine diffusion extracellular to periplasm, no gene assigned.
- ATP [cytosol] + H2O [cytosol] + Spermidine [periplasm] → ADP [cytosol] + H+ [cytosol] + phosphate [cytosol] + Spermidine [cytosol]. spermidine transport via ABC system, periplasmatic (EC 3.6.3.31), no gene assigned.
- Succinate [extracellular space] ⇌ Succinate [periplasm]. Succinate diffusion extracellular to periplasm, no gene assigned.
- 2 H+ [periplasm] + Succinate [periplasm] → 2 H+ [cytosol] + Succinate [cytosol]. succinate transport via proton symport (2 H), periplasmatic, no gene assigned.
- Succinate [cytosol] ⇌ Succinate [periplasm]. Succinate transport via diffusion, periplasmatic, no gene assigned.
- Sucrose [extracellular space] ⇌ Sucrose [periplasm]. Sucrose diffusion extracellular to periplasm, no gene assigned.
- Phosphoenolpyruvate [cytosol] + Sucrose [periplasm] → Pyruvate [cytosol] + Sucrose 6-phosphate [cytosol]. sucrose transport via PEP:Pyr PTS, periplasmatic, no gene assigned.
- sulfoacetate [extracellular space] ⇌ sulfoacetate [periplasm]. sulfoacetate diffusion extracellular to periplasm, no gene assigned.
- ATP [cytosol] + H2O [cytosol] + sulfoacetate [periplasm] → ADP [cytosol] + H+ [cytosol] + phosphate [cytosol] + sulfoacetate [cytosol]. sulfoacetate transport via ABC system, periplasmatic, no gene assigned.
- Taurine [extracellular space] ⇌ Taurine [periplasm]. Taurine diffusion extracellular to periplasm, no gene assigned.
- ATP [cytosol] + H2O [cytosol] + Taurine [periplasm] → ADP [cytosol] + H+ [cytosol] + phosphate [cytosol] + Taurine [cytosol]. taurine transport via ABC system, periplasmatic (EC 3.6.3.36), no gene assigned.
- Thiamin [extracellular space] ⇌ Thiamin [periplasm]. Thiamin diffusion extracellular to periplasm, no gene assigned.
- H+ [cytosol] + Thiamin [periplasm] ⇌ H+ [periplasm] + Thiamin [cytosol]. Thiamine Transport in via Proton Antiport, periplasmatic, no gene assigned.
- Trehalose [extracellular space] ⇌ Trehalose [periplasm]. Trehalose diffusion extracellular to periplasm, no gene assigned.
- Phosphoenolpyruvate [cytosol] + Trehalose [periplasm] → Pyruvate [cytosol] + alpha,alpha-Trehalose 6-phosphate [cytosol]. trehalose transport via PEP:Pyr PTS, periplasmatic (EC 2.7.1.69), no gene assigned.
- L-tryptophan [extracellular space] ⇌ L-tryptophan [periplasm]. L-tryptophan diffusion extracellular to periplasm, no gene assigned.
- H+ [periplasm] + L-tryptophan [periplasm] ⇌ H+ [cytosol] + L-tryptophan [cytosol]. L-tryptophan reversible transport via proton symport, periplasmatic, no gene assigned.
- thiosulfate(2-) [extracellular space] ⇌ thiosulfate(2-) [periplasm]. thiosulfate(2-) diffusion extracellular to periplasm, no gene assigned.
- ATP [cytosol] + H2O [cytosol] + thiosulfate(2-) [periplasm] → ADP [cytosol] + H+ [cytosol] + phosphate [cytosol] + thiosulfate(2-) [cytosol]. thiosulfate transport via ABC system, periplasmatic (EC 3.6.3.25), no gene assigned.
- tetradecanoate (n-C14:0) [extracellular space] ⇌ tetradecanoate (n-C14:0) [periplasm]. tetradecanoate (n-C14:0) diffusion extracellular to periplasm, no gene assigned.
- H+ [periplasm] + tetradecanoate (n-C14:0) [periplasm] → H+ [cytosol] + tetradecanoate (n-C14:0) [cytosol]. Tetradecanoate transport via proton symport, periplasmatic, no gene assigned.
- L-tyrosine [extracellular space] ⇌ L-tyrosine [periplasm]. L-tyrosine diffusion extracellular to periplasm, no gene assigned.
- H+ [periplasm] + L-tyrosine [periplasm] ⇌ H+ [cytosol] + L-tyrosine [cytosol]. L-tyrosine reversible transport via proton symport, periplasmatic, no gene assigned.
- uracil [extracellular space] ⇌ uracil [periplasm]. uracil diffusion extracellular to periplasm, no gene assigned.
- H+ [periplasm] + uracil [periplasm] → H+ [cytosol] + uracil [cytosol]. uracil transport in via proton symport, periplasmatic, no gene assigned.
- L-valine [extracellular space] ⇌ L-valine [periplasm]. L-valine diffusion extracellular to periplasm, no gene assigned.
- H+ [periplasm] + L-valine [periplasm] ⇌ H+ [cytosol] + L-valine [cytosol]. L-valine reversible transport via proton symport, periplasmatic, no gene assigned.
- Sodium [periplasm] + L-valine [periplasm] → Sodium [cytosol] + L-valine [cytosol]. L-Valine Transport in via Sodium Symport, periplasmatic, no gene assigned.
- Xanthine [extracellular space] ⇌ Xanthine [periplasm]. Xanthine diffusion extracellular to periplasm, no gene assigned.
- H+ [periplasm] + Xanthine [periplasm] → H+ [cytosol] + Xanthine [cytosol]. xanthine transport in via proton symport, periplasmatic, no gene assigned.